# Metabolic pathways - Stenotrophomonas rhizophila (part 7 of 7)
KEGG pathway srh01100
Organism: Stenotrophomonas rhizophila (Prokaryotes > Bacteria > other Gammaproteobacteria > Stenotrophomonas)
Genes are placed on KEGG's reference pathway by orthology. The organism may not use every step.

## Further reactions
Creatinine <=> N-Methylhydantoin. Creatinine + H2O <=> N-Methylhydantoin + Ammonia (R02922, EC 3.5.4.21). Catalysed by cytosine/creatinine deaminase: BAY15_3211.
L-Glutamate 5-semialdehyde <=> L-Glutamate. L-Glutamate 5-semialdehyde + NAD+ + H2O <=> L-Glutamate + NADH + H+ (R00245, EC 1.2.1.88). Catalysed by RHH-type transcriptional regulator, proline utilization regulon repressor / proline dehydrogenase / delta 1-pyrroline-5-carboxylate dehydrogenase: BAY15_0522.
3'-Phosphoadenylyl sulfate <=> Adenylyl sulfate. 3'-Phosphoadenylyl sulfate + H2O <=> Adenylyl sulfate + Orthophosphate (R00508, EC 3.1.3.7). Catalysed by 3'(2'), 5'-bisphosphate nucleotidase: BAY15_2831.
Parapyruvate <=> Pyruvate. Parapyruvate <=> 2 Pyruvate (R00008, EC 4.1.3.17). Catalysed by 4-hydroxy-4-methyl-2-oxoglutarate aldolase: BAY15_1809.
sn-Glycerol 3-phosphate <=> Glycerone phosphate. sn-Glycerol 3-phosphate + NAD+ <=> Glycerone phosphate + NADH + H+ (R00842, EC 1.1.1.94). Catalysed by glycerol-3-phosphate dehydrogenase (NAD(P)+): BAY15_0265.
sn-Glycerol 3-phosphate <=> Glycerone phosphate. sn-Glycerol 3-phosphate + NADP+ <=> Glycerone phosphate + NADPH + H+ (R00844, EC 1.1.1.94). Catalysed by glycerol-3-phosphate dehydrogenase (NAD(P)+): BAY15_0265.
sn-Glycerol 3-phosphate <=> Glycerol. ATP + Glycerol <=> ADP + sn-Glycerol 3-phosphate (R00847, EC 2.7.1.30). Catalysed by glycerol kinase: BAY15_3272.
1-Organyl-2-lyso-sn-glycero-3-phosphocholine <=> 1-Radyl-2-acyl-sn-glycero-3-phosphocholine. 1-Radyl-2-acyl-sn-glycero-3-phosphocholine + H2O <=> 1-Organyl-2-lyso-sn-glycero-3-phosphocholine + Carboxylate (R07387, EC 3.1.1.4). Catalysed by phospholipase A1/A2: BAY15_2395.
1,2-Diacyl-sn-glycerol <=> Phosphatidate. ATP + 1,2-Diacyl-sn-glycerol <=> ADP + Phosphatidate (R02240, EC 2.7.1.107). Catalysed by diacylglycerol kinase (ATP): BAY15_0843.
N-Acetyl-D-glucosamine 6-phosphate <=> D-Glucosamine 6-phosphate. N-Acetyl-D-glucosamine 6-phosphate + H2O <=> D-Glucosamine 6-phosphate + Acetate (R02059, EC 3.5.1.25). Catalysed by N-acetylglucosamine-6-phosphate deacetylase: BAY15_3174, BAY15_3540.
3-(Methylthio)propanoate <=> 1,2-Dihydroxy-5-(methylthio)pent-1-en-3-one. 1,2-Dihydroxy-5-(methylthio)pent-1-en-3-one + Oxygen <=> 3-(Methylthio)propanoate + Formate + CO (R07363, EC 1.13.11.53). Catalysed by 1,2-dihydroxy-3-keto-5-methylthiopentene dioxygenase: BAY15_1769.
Phytic acid <=> D-myo-Inositol 1,2,4,5,6-pentakisphosphate. Phytic acid + H2O <=> D-myo-Inositol 1,2,4,5,6-pentakisphosphate + Orthophosphate (R03371, EC 3.1.3.8). Catalysed by 3-phytase: BAY15_1619.
Globotriaosylceramide <=> Globoside. H2O + Globoside <=> N-Acetyl-D-galactosamine + Globotriaosylceramide (R05963, EC 3.2.1.52). Catalysed by hexosaminidase: BAY15_3180.
GM3 <=> GM2. GM2 + H2O <=> GM3 + N-Acetyl-D-galactosamine (R06004, EC 3.2.1.52). Catalysed by hexosaminidase: BAY15_3180.
5-Dehydro-4-deoxy-D-glucuronate <=> (4S)-4,6-Dihydroxy-2,5-dioxohexanoate (R04383, EC 5.3.1.17). Catalysed by 4-deoxy-L-threo-5-hexosulose-uronate ketol-isomerase: BAY15_0167.
CDP-diacylglycerol <=> Phosphatidylglycerophosphate. CDP-diacylglycerol + sn-Glycerol 3-phosphate <=> CMP + Phosphatidylglycerophosphate (R01801, EC 2.7.8.5). Catalysed by CDP-diacylglycerol---glycerol-3-phosphate 3-phosphatidyltransferase: BAY15_1509.
Cardiolipin <=> Phosphatidylglycerol. 2 Phosphatidylglycerol <=> Cardiolipin + Glycerol (R07390, EC 2.7.8.-). Catalysed by cardiolipin synthase A/B: BAY15_0018, BAY15_0128.
Cardiolipin <=> Phosphatidylglycerol. Phosphatidylglycerol + Phosphatidylethanolamine <=> Cardiolipin + Ethanolamine (R11062, EC 2.7.8.-). Catalysed by cardiolipin synthase C: BAY15_2712.
D-Glucose 6-phosphate <=> D-Glucose. ATP + D-Glucose <=> ADP + D-Glucose 6-phosphate (R00299, EC 2.7.1.2). Catalysed by glucokinase: BAY15_1593, BAY15_1758, BAY15_3178.
D-Glucose 6-phosphate <=> D-Fructose 6-phosphate (R00771, EC 5.3.1.9). Catalysed by glucose-6-phosphate isomerase: BAY15_1584.
Lactosylceramide sulfate <=> Gangliotriaosylceramide-II3 sulfate. Gangliotriaosylceramide-II3 sulfate + H2O <=> Lactosylceramide sulfate + N-Acetyl-D-galactosamine (R12963, EC 3.2.1.52). Catalysed by hexosaminidase: BAY15_3180.
Glutathione <=> Cys-Gly. Glutathione + H2O <=> Cys-Gly + L-Glutamate (R00494, EC 3.4.19.13). Catalysed by gamma-glutamyltranspeptidase / glutathione hydrolase: BAY15_1615, BAY15_3067.
Cys-Gly <=> Glycine + L-Cysteine. Cys-Gly + H2O <=> L-Cysteine + Glycine (R00899, EC 3.4.11.1, 3.4.11.2). Catalysed by leucyl aminopeptidase: BAY15_0458, BAY15_0746; aminopeptidase N: BAY15_2969.
Glutathione <=> (5-L-Glutamyl)-L-amino acid. Glutathione + L-Amino acid <=> Cys-Gly + (5-L-Glutamyl)-L-amino acid (R01262, EC 2.3.2.2). Catalysed by gamma-glutamyltranspeptidase / glutathione hydrolase: BAY15_1615, BAY15_3067.
Glutathione <=> R-S-Glutathione. RX + Glutathione <=> Halide + R-S-Glutathione (R03522, EC 2.5.1.18). Catalysed by glutathione S-transferase: BAY15_0099, BAY15_0965, BAY15_1411, BAY15_1517, BAY15_1677, BAY15_2396, BAY15_2900, BAY15_3350.
R-S-Glutathione <=> R-S-Cysteinylglycine. R-S-Glutathione + H2O <=> R-S-Cysteinylglycine + L-Glutamate (R03916, EC 2.3.2.2). Catalysed by gamma-glutamyltranspeptidase / glutathione hydrolase: BAY15_1615, BAY15_3067.
R-S-Cysteinylglycine <=> S-Substituted L-cysteine. R-S-Cysteinylglycine + H2O <=> S-Substituted L-cysteine + Glycine (R04951, EC 3.4.11.1, 3.4.11.2). Catalysed by leucyl aminopeptidase: BAY15_0458, BAY15_0746; aminopeptidase N: BAY15_2969.
Glutathione disulfide <=> Glutathione. 2 Glutathione + NADP+ <=> Glutathione disulfide + NADPH + H+ (R00115, EC 1.8.1.7). Catalysed by glutathione reductase (NADPH): BAY15_2625.
Glutathione disulfide <=> Glutathione. Hydrogen peroxide + 2 Glutathione <=> Glutathione disulfide + 2 H2O (R00274, EC 1.11.1.9). Catalysed by glutathione peroxidase: BAY15_0096, BAY15_2365, BAY15_2400.
Glutathione disulfide <=> Glutathione. 2 Glutathione + ROOH <=> Glutathione disulfide + H2O + ROH (R12578, EC 1.11.1.27). Catalysed by glutaredoxin/glutathione-dependent peroxiredoxin: BAY15_2776.
L-Fucose <=> L-Fucono-1,5-lactone. L-Fucose + NAD+ <=> L-Fucono-1,5-lactone + NADH + H+ (R08926, EC 1.1.1.122). Catalysed by D-threo-aldose 1-dehydrogenase: BAY15_1564.
Nitroalkane <=> Nitrite. Ethylnitronate + Oxygen + Reduced FMN <=> Acetaldehyde + Nitrite + FMN + H2O (R00025, EC 1.13.12.16). Catalysed by nitronate monooxygenase: BAY15_1294.
Peptide <=> L-Proline. Peptide + H2O <=> L-Proline + Peptide (R00135, EC 3.4.11.5). Catalysed by proline iminopeptidase: BAY15_0876, BAY15_2100.
4-Carboxy-4-hydroxy-2-oxoadipate <=> Oxaloacetate. 4-Carboxy-4-hydroxy-2-oxoadipate <=> Oxaloacetate + Pyruvate (R00350, EC 4.1.3.17). Catalysed by 4-hydroxy-4-methyl-2-oxoglutarate aldolase: BAY15_1809.
4-Hydroxy-2-oxoglutarate <=> Glyoxylate. 4-Hydroxy-2-oxoglutarate <=> Pyruvate + Glyoxylate (R00470, EC 4.1.3.42). Catalysed by 2-dehydro-3-deoxyphosphogluconate aldolase / (4S)-4-hydroxy-2-oxoglutarate aldolase: BAY15_0152, BAY15_1590.
L-Asparagine <=> L-Aspartate. L-Asparagine + H2O <=> L-Aspartate + Ammonia (R00485, EC 3.5.1.1). Catalysed by L-asparaginase: BAY15_0894; L-asparaginase / beta-aspartyl-peptidase: BAY15_0911.
L-Asparagine <=> L-Aspartate. ATP + L-Aspartate + L-Glutamine + H2O <=> AMP + Diphosphate + L-Asparagine + L-Glutamate (R00578, EC 6.3.5.4). Catalysed by asparagine synthase (glutamine-hydrolysing): BAY15_1402, BAY15_2384.
ITP <=> IMP. ITP + H2O <=> IMP + Diphosphate (R00720, EC 3.6.1.66). Catalysed by XTP/dITP diphosphohydrolase: BAY15_3018; nucleoside triphosphate diphosphatase: BAY15_2830.
ITP <=> IDP. ATP + IDP <=> ADP + ITP (R00722, EC 2.7.4.6). Catalysed by nucleoside-diphosphate kinase: BAY15_1707.
Ethanol <=> Acetaldehyde. Ethanol + NADP+ <=> Acetaldehyde + NADPH + H+ (R00746, EC 1.1.1.2). Catalysed by alcohol dehydrogenase (NADP+): BAY15_3143.
Ethanol <=> Acetaldehyde. Ethanol + NAD+ <=> Acetaldehyde + NADH + H+ (R00754, EC 1.1.1.1). Catalysed by S-(hydroxymethyl)glutathione dehydrogenase / alcohol dehydrogenase: BAY15_3123.
D-Ribose <=> D-Ribose 5-phosphate. ATP + D-Ribose <=> ADP + D-Ribose 5-phosphate (R01051, EC 2.7.1.15). Catalysed by ribokinase: BAY15_0829.
ADP-ribose <=> D-Ribose 5-phosphate. ADP-ribose + H2O <=> AMP + D-Ribose 5-phosphate (R01054, EC 3.6.1.13, 3.6.1.-). Catalysed by ADP-ribose diphosphatase: BAY15_0880; ADP compounds hydrolase: BAY15_2832.
O-Acetyl-L-homoserine <=> L-Homocysteine. O-Acetyl-L-homoserine + Hydrogen sulfide <=> L-Homocysteine + Acetate (R01287, EC 2.5.1.49). Catalysed by O-acetylhomoserine (thiol)-lyase: BAY15_2895.
2-Oxosuccinamate <=> Oxaloacetate. 2-Oxosuccinamate + H2O <=> Oxaloacetate + Ammonia (R00348, EC 3.5.1.3). Catalysed by omega-amidase: BAY15_2434.
5-Methylcytosine <=> Thymine. 5-Methylcytosine + H2O <=> Thymine + Ammonia (R01411, EC 3.5.4.1). Catalysed by cytosine/creatinine deaminase: BAY15_3211.
1,4-beta-D-Xylan <=> D-Xylose. D-Xylose + 1,4-beta-D-Xylan <=> 1,4-beta-D-Xylan + H2O (R01433, EC 3.2.1.37). Catalysed by xylan 1,4-beta-xylosidase: BAY15_0165, BAY15_2020.
D-Xylose <=> D-Xylulose (R01432, EC 5.3.1.5). Catalysed by xylose isomerase: BAY15_2025.
Cob(I)alamin <=> Cobamide coenzyme. ATP + Cob(I)alamin <=> Triphosphate + Cobamide coenzyme (R01492, EC 2.5.1.17). Catalysed by cob(I)alamin adenosyltransferase: BAY15_0859.
Deoxycytidine <=> dCMP. dCMP + H2O <=> Deoxycytidine + Orthophosphate (R01664, EC 3.1.3.5). Catalysed by 5'-nucleotidase: BAY15_2350; 5'/3'-nucleotidase: BAY15_1543.
Pyridoxal <=> Pyridoxamine. Pyridoxamine + H2O + Oxygen <=> Pyridoxal + Ammonia + Hydrogen peroxide (R01710, EC 1.4.3.5). Catalysed by pyridoxamine 5'-phosphate oxidase: BAY15_2787.
Pyridoxal <=> Pyridoxine. Pyridoxine + Oxygen <=> Pyridoxal + Hydrogen peroxide (R01711, EC 1.4.3.5). Catalysed by pyridoxamine 5'-phosphate oxidase: BAY15_2787.
(R)-S-Lactoylglutathione <=> (R)-Lactate. (R)-S-Lactoylglutathione + H2O <=> Glutathione + (R)-Lactate (R01736, EC 3.1.2.6). Catalysed by hydroxyacylglutathione hydrolase: BAY15_1006.
2-Keto-D-gluconic acid <=> D-Gluconic acid. D-Gluconic acid + NADP+ <=> 2-Keto-D-gluconic acid + NADPH + H+ (R01739, EC 1.1.1.215). Catalysed by glyoxylate/hydroxypyruvate/2-ketogluconate reductase: BAY15_2600.
2-Keto-D-gluconic acid <=> D-Gluconic acid. D-Gluconic acid + FAD <=> 2-Keto-D-gluconic acid + FADH2 (R01741, EC 1.1.99.3). Catalysed by gluconate 2-dehydrogenase alpha chain: BAY15_2069; gluconate 2-dehydrogenase gamma chain: BAY15_2068; gluconate 2-dehydrogenase (acceptor) , cytochrome c subunit: BAY15_2070.
O-Acetyl-L-homoserine <=> L-Homoserine. Acetyl-CoA + L-Homoserine <=> CoA + O-Acetyl-L-homoserine (R01776, EC 2.3.1.31). Catalysed by homoserine O-acetyltransferase/O-succinyltransferase: BAY15_2445, BAY15_2807.
O-Acetyl-L-homoserine <=> L-Homocysteine. O-Acetyl-L-homoserine + Thiosulfate + Thioredoxin + H+ <=> L-Homocysteine + Sulfite + Thioredoxin disulfide + Acetate (R02026). Catalysed by cystathionine gamma-synthase: BAY15_2806; O-acetylhomoserine (thiol)-lyase: BAY15_2895.
Arachidonate <=> Phosphatidylcholine. Phosphatidylcholine + H2O <=> 1-Acyl-sn-glycero-3-phosphocholine + Arachidonate (R01317, EC 3.1.1.4). Catalysed by phospholipase A1/A2: BAY15_2395.
Nicotinamide-beta-riboside <=> Nicotinamide D-ribonucleotide. Nicotinamide D-ribonucleotide + H2O <=> Nicotinamide-beta-riboside + Orthophosphate (R02323, EC 3.1.3.5). Catalysed by 5'-nucleotidase: BAY15_2350; 5'/3'-nucleotidase: BAY15_1543.
Nicotinamide D-ribonucleotide <=> NAD+. NAD+ + H2O <=> AMP + Nicotinamide D-ribonucleotide (R00103, EC 3.6.1.22, 3.6.1.9). Catalysed by NAD+ diphosphatase: BAY15_3445; nucleoside triphosphate diphosphatase: BAY15_2830.
Nicotinamide D-ribonucleotide <=> NAD+. ATP + Nicotinamide D-ribonucleotide <=> Diphosphate + NAD+ (R00137, EC 2.7.7.18). Catalysed by nicotinate-nucleotide adenylyltransferase: BAY15_2654.
Nicotinamide D-ribonucleotide <=> Nicotinate D-ribonucleotide. Nicotinamide D-ribonucleotide + H2O <=> Nicotinate D-ribonucleotide + Ammonia (R02322, EC 3.5.1.42). Catalysed by nicotinamide-nucleotide amidase: BAY15_1557.
2-Dehydro-3-deoxy-L-rhamnonate <=> 2,4-Diketo-3-deoxy-L-fuconate. 2-Dehydro-3-deoxy-L-rhamnonate + NAD+ <=> 2,4-Diketo-3-deoxy-L-fuconate + NADH + H+ (R11339, EC 1.1.1.401). Catalysed by 2-dehydro-3-deoxy-L-rhamnonate dehydrogenase (NAD+): BAY15_2207.
Deoxyuridine <=> dUMP. ATP + Deoxyuridine <=> ADP + dUMP (R02099, EC 2.7.1.21). Catalysed by thymidine kinase: BAY15_0186.
Deoxyuridine <=> dUMP. dUMP + H2O <=> Deoxyuridine + Orthophosphate (R02102, EC 3.1.3.5). Catalysed by 5'-nucleotidase: BAY15_2350; 5'/3'-nucleotidase: BAY15_1543.
(R)-S-Lactoylglutathione <=> Methylglyoxal. (R)-S-Lactoylglutathione <=> Glutathione + Methylglyoxal (R02530, EC 4.4.1.5). Catalysed by lactoylglutathione lyase: BAY15_3240.
beta-D-Fructose 6-phosphate <=> alpha-D-Glucose 6-phosphate. alpha-D-Glucose 6-phosphate <=> beta-D-Fructose 6-phosphate (R02740, EC 5.3.1.9). Catalysed by glucose-6-phosphate isomerase: BAY15_1584.
2-Deoxy-D-ribose 5-phosphate <=> Deoxyribose. 2-Deoxy-D-ribose 5-phosphate + ADP <=> Deoxyribose + ATP (R02750, EC 2.7.1.15). Catalysed by ribokinase: BAY15_0829.
3-Oxoacyl-[acyl-carrier protein] <=> (3R)-3-Hydroxyacyl-[acyl-carrier protein]. (3R)-3-Hydroxyacyl-[acyl-carrier protein] + NADP+ <=> 3-Oxoacyl-[acyl-carrier protein] + NADPH + H+ (R02767, EC 1.1.1.100). Catalysed by 3-oxoacyl-[acyl-carrier protein] reductase: BAY15_0356, BAY15_0474, BAY15_1038, BAY15_1968, BAY15_3134, BAY15_3548, BAY15_3640.
(3R)-3-Hydroxyacyl-[acyl-carrier protein] <=> trans-2,3-Dehydroacyl-[acyl-carrier protein]. (3R)-3-Hydroxyacyl-[acyl-carrier protein] <=> trans-2,3-Dehydroacyl-[acyl-carrier protein] + H2O (R10208, EC 4.2.1.59). Catalysed by 3-hydroxyacyl-[acyl-carrier protein] dehydratase / trans-2-decenoyl-[acyl-carrier protein] isomerase: BAY15_0665; 3-hydroxyacyl-[acyl-carrier-protein] dehydratase: BAY15_1375.
UDP-N-acetylmuramoyl-L-alanyl-gamma-D-glutamyl-L-lysine <=> UDPMurNAc(oyl-L-Ala-D-gamma-Glu-L-Lys-D-Ala-D-Ala). ATP + UDP-N-acetylmuramoyl-L-alanyl-gamma-D-glutamyl-L-lysine + D-Alanyl-D-alanine <=> ADP + Orthophosphate + UDPMurNAc(oyl-L-Ala-D-gamma-Glu-L-Lys-D-Ala-D-Ala) (R04573, EC 6.3.2.10). Catalysed by UDP-N-acetylmuramoyl-tripeptide--D-alanyl-D-alanine ligase: BAY15_0800.
UDPMurNAc(oyl-L-Ala-D-gamma-Glu-L-Lys-D-Ala-D-Ala) <=> MurAc(oyl-L-Ala-D-gamma-Glu-L-Lys-D-Ala-D-Ala)-diphospho-undecaprenol. UDPMurNAc(oyl-L-Ala-D-gamma-Glu-L-Lys-D-Ala-D-Ala) + di-trans,poly-cis-Undecaprenyl phosphate <=> UMP + MurAc(oyl-L-Ala-D-gamma-Glu-L-Lys-D-Ala-D-Ala)-diphospho-undecaprenol (R05629, EC 2.7.8.13). Catalysed by phospho-N-acetylmuramoyl-pentapeptide-transferase: BAY15_0801.
MurAc(oyl-L-Ala-D-gamma-Glu-L-Lys-D-Ala-D-Ala)-diphospho-undecaprenol <=> Undecaprenyl-diphospho-N-acetylmuramoyl-(N-acetylglucosamine)-L-alanyl-gamma-D-glutamyl-L-lysyl-D-alanyl-D-alanine. MurAc(oyl-L-Ala-D-gamma-Glu-L-Lys-D-Ala-D-Ala)-diphospho-undecaprenol + UDP-N-acetyl-alpha-D-glucosamine <=> Undecaprenyl-diphospho-N-acetylmuramoyl-(N-acetylglucosamine)-L-alanyl-gamma-D-glutamyl-L-lysyl-D-alanyl-D-alanine + UDP (R05662, EC 2.4.1.227). Catalysed by UDP-N-acetylglucosamine--N-acetylmuramyl-(pentapeptide) pyrophosphoryl-undecaprenol N-acetylglucosamine transferase: BAY15_0803.
XTP <=> Xanthosine 5'-phosphate. XTP + H2O <=> Xanthosine 5'-phosphate + Diphosphate (R02720, EC 3.6.1.66). Catalysed by XTP/dITP diphosphohydrolase: BAY15_3018.
Pantetheine <=> Pantetheine 4'-phosphate. ATP + Pantetheine <=> ADP + Pantetheine 4'-phosphate (R02971, EC 2.7.1.33). Catalysed by type III pantothenate kinase: BAY15_0431.
UDP-N-acetylmuramoyl-L-alanine <=> UDP-N-acetylmuramate. ATP + UDP-N-acetylmuramate + L-Alanine <=> ADP + Orthophosphate + UDP-N-acetylmuramoyl-L-alanine (R03193, EC 6.3.2.8). Catalysed by UDP-N-acetylmuramate--alanine ligase: BAY15_0804.
O-Acetyl-L-homoserine <=> L-Cystathionine. O-Acetyl-L-homoserine + L-Cysteine <=> L-Cystathionine + Acetate (R03217, EC 2.5.1.48). Catalysed by cystathionine gamma-synthase: BAY15_2806.
3'-AMP <=> Adenosine. 3'-AMP + H2O <=> Adenosine + Orthophosphate (R01562, EC 3.1.3.6). Catalysed by 5'/3'-nucleotidase: BAY15_1543.
3'-UMP <=> Uridine. 3'-UMP + H2O <=> Uridine + Orthophosphate (R01877, EC 3.1.3.6). Catalysed by 5'/3'-nucleotidase: BAY15_1543.
Carbamate <=> Carbamoyl phosphate. ATP + Carbamate <=> ADP + Carbamoyl phosphate (R01395, EC 6.3.5.5). Catalysed by carbamoyl-phosphate synthase large subunit: BAY15_1789; carbamoyl-phosphate synthase small subunit: BAY15_1788.
L-Selenocysteine <=> L-Alanine + Hydrogen selenide. L-Selenocysteine + Reduced acceptor <=> Hydrogen selenide + L-Alanine + Acceptor (R03599, EC 4.4.1.16). Catalysed by cysteine desulfurase / selenocysteine lyase: BAY15_1149.
Linoleate <=> Phosphatidylcholine. Phosphatidylcholine + H2O <=> 1-Acyl-sn-glycero-3-phosphocholine + Linoleate (R07064, EC 3.1.1.4). Catalysed by phospholipase A1/A2: BAY15_2395.
Glutaminyl-tRNA <=> L-Glutamine. ATP + L-Glutamine + tRNA(Gln) <=> AMP + Diphosphate + Glutaminyl-tRNA (R03652, EC 6.1.1.18). Catalysed by glutaminyl-tRNA synthetase: BAY15_0867.
Phylloquinone <=> Phylloquinol. Phylloquinone + NADH + H+ <=> Phylloquinol + NAD+ (R03816, EC 1.6.5.2). Catalysed by NAD(P)H dehydrogenase (quinone): BAY15_0896.
3'-CMP <=> Cytidine. 3'-CMP + H2O <=> Cytidine + Orthophosphate (R02370, EC 3.1.3.6). Catalysed by 5'/3'-nucleotidase: BAY15_1543.
3-Hydroxyisovaleryl-CoA <=> 3-Methylcrotonyl-CoA. 3-Hydroxyisovaleryl-CoA <=> 3-Methylcrotonyl-CoA + H2O (R04137, EC 4.2.1.17). Catalysed by 3-hydroxyacyl-CoA dehydrogenase / enoyl-CoA hydratase / 3-hydroxybutyryl-CoA epimerase: BAY15_2742.
Globoside <=> alpha-D-Galactosyl-(1->4)-beta-D-galactosyl-(1->4)-beta-D-glucosyl-(1<->1)-ceramide. alpha-D-Galactosyl-(1->4)-beta-D-galactosyl-(1->4)-beta-D-glucosyl-(1<->1)-ceramide + N-Acetyl-D-galactosamine <=> Globoside + H2O (R04184, EC 3.2.1.52). Catalysed by hexosaminidase: BAY15_3180.
(2S,3S)-3-Hydroxy-2-methylbutanoyl-CoA <=> 2-Methylacetoacetyl-CoA. (2S,3S)-3-Hydroxy-2-methylbutanoyl-CoA + NAD+ <=> 2-Methylacetoacetyl-CoA + NADH + H+ (R04203, EC 1.1.1.35). Catalysed by 3-hydroxyacyl-CoA dehydrogenase / enoyl-CoA hydratase / 3-hydroxybutyryl-CoA epimerase: BAY15_2742.
(2S,3S)-3-Hydroxy-2-methylbutanoyl-CoA <=> 2-Methylbut-2-enoyl-CoA. (2S,3S)-3-Hydroxy-2-methylbutanoyl-CoA <=> 2-Methylbut-2-enoyl-CoA + H2O (R04204, EC 4.2.1.17). Catalysed by 3-hydroxyacyl-CoA dehydrogenase / enoyl-CoA hydratase / 3-hydroxybutyryl-CoA epimerase: BAY15_2742.
2-Pyrone-4,6-dicarboxylate <=> (1E)-4-Oxobut-1-ene-1,2,4-tricarboxylate. 2-Pyrone-4,6-dicarboxylate + H2O <=> (1E)-4-Oxobut-1-ene-1,2,4-tricarboxylate (R04277, EC 3.1.1.57). Catalysed by 2-pyrone-4,6-dicarboxylate lactonase: BAY15_1814.
(1E)-4-Oxobut-1-ene-1,2,4-tricarboxylate <=> (1E,3E)-4-Hydroxybuta-1,3-diene-1,2,4-tricarboxylate (R07839, EC 5.3.2.8). Catalysed by 4-oxalomesaconate tautomerase: BAY15_1810.
O-1-Alk-1-enyl-2-acyl-sn-glycero-3-phosphoethanolamine <=> 1-Alkenyl-2-acylglycerol. O-1-Alk-1-enyl-2-acyl-sn-glycero-3-phosphoethanolamine + H2O <=> 1-Alkenyl-2-acylglycerol + Ethanolamine phosphate (R07381, EC 3.1.4.3). Catalysed by phospholipase C: BAY15_0285.
4-Carboxy-4-hydroxy-2-oxoadipate <=> (1E)-4-Oxobut-1-ene-1,2,4-tricarboxylate. 4-Carboxy-4-hydroxy-2-oxoadipate <=> (1E)-4-Oxobut-1-ene-1,2,4-tricarboxylate + H2O (R04478, EC 4.2.1.83). Catalysed by 4-oxalmesaconate hydratase: BAY15_1813.
N-Acetyl-D-galactosaminyl-(N-acetylneuraminyl)-D-galactosyl-D-glucosylceramide <=> GM3. N-Acetyl-D-galactosaminyl-(N-acetylneuraminyl)-D-galactosyl-D-glucosylceramide + H2O <=> GM3 + N-Acetyl-D-galactosamine (R04586, EC 3.2.1.52). Catalysed by hexosaminidase: BAY15_3180.
Phenylpropanoate <=> cis-3-(Carboxy-ethyl)-3,5-cyclo-hexadiene-1,2-diol. Phenylpropanoate + Oxygen + NADH + H+ <=> cis-3-(Carboxy-ethyl)-3,5-cyclo-hexadiene-1,2-diol + NAD+ (R06782, EC 1.14.12.19). Catalysed by 3-phenylpropionate/trans-cinnamate dioxygenase ferredoxin component: BAY15_1145.
Se-Methyl-L-selenocysteine <=> Methaneselenol. Se-Methyl-L-selenocysteine + H2O <=> Pyruvate + Ammonia + Methaneselenol (R09366, EC 4.4.1.1). Catalysed by cystathionine gamma-lyase: BAY15_0693.
L-Selenocysteine <=> L-Selenocystathionine. O-Phosphorylhomoserine + L-Selenocysteine <=> L-Selenocystathionine + Orthophosphate (R04944, EC 2.5.1.48). Catalysed by cystathionine gamma-synthase: BAY15_2806.
Selenohomocysteine <=> L-Selenomethionine. Selenohomocysteine + 5-Methyltetrahydropteroyltri-L-glutamate <=> L-Selenomethionine + Tetrahydropteroyltri-L-glutamate (R09365, EC 2.1.1.13, 2.1.1.14). Catalysed by 5-methyltetrahydrofolate--homocysteine methyltransferase: BAY15_2358, BAY15_2359; 5-methyltetrahydropteroyltriglutamate--homocysteine methyltransferase: BAY15_0374.
L-Selenomethionine <=> Methaneselenol. L-Selenomethionine + H2O <=> Methaneselenol + Ammonia + 2-Oxobutanoate (R04770, EC 4.4.1.1). Catalysed by cystathionine gamma-lyase: BAY15_0693.
L-Selenomethionine <=> Selenomethionyl-tRNA(Met). ATP + L-Selenomethionine + tRNA(Met) <=> AMP + Diphosphate + Selenomethionyl-tRNA(Met) (R04773, EC 6.1.1.10). Catalysed by methionyl-tRNA synthetase: BAY15_2686.
L-Selenocysteine <=> L-Selenocystathionine. O-Succinyl-L-homoserine + L-Selenocysteine <=> L-Selenocystathionine + Succinate (R04946, EC 2.5.1.48). Catalysed by cystathionine gamma-synthase: BAY15_2806.
GA2 <=> Lactosylceramide. GA2 + H2O <=> Lactosylceramide + N-Acetyl-D-galactosamine (R03492, EC 3.2.1.52). Catalysed by hexosaminidase: BAY15_3180.
Guanosine 3'-phosphate <=> Guanosine. Guanosine 3'-phosphate + H2O <=> Guanosine + Orthophosphate (R02148, EC 3.1.3.6). Catalysed by 5'/3'-nucleotidase: BAY15_1543.
trans-3-Chloroallyl aldehyde <=> trans-3-Chloro-2-propene-1-ol. trans-3-Chloro-2-propene-1-ol + NAD+ <=> trans-3-Chloroallyl aldehyde + NADH + H+ (R05233, EC 1.1.1.1). Catalysed by S-(hydroxymethyl)glutathione dehydrogenase / alcohol dehydrogenase: BAY15_3123.
cis-3-Chloroallyl aldehyde <=> cis-3-Chloro-2-propene-1-ol. cis-3-Chloro-2-propene-1-ol + NAD+ <=> cis-3-Chloroallyl aldehyde + NADH + H+ (R05234, EC 1.1.1.1). Catalysed by S-(hydroxymethyl)glutathione dehydrogenase / alcohol dehydrogenase: BAY15_3123.
1-(1-Alkenyl)-sn-glycero-3-phosphoethanolamine <=> O-1-Alk-1-enyl-2-acyl-sn-glycero-3-phosphoethanolamine. O-1-Alk-1-enyl-2-acyl-sn-glycero-3-phosphoethanolamine + H2O <=> 1-(1-Alkenyl)-sn-glycero-3-phosphoethanolamine + Carboxylate (R07379, EC 3.1.1.4). Catalysed by phospholipase A1/A2: BAY15_2395.
Ethanol <=> Acetaldehyde. Ethanol + Ubiquinone <=> Acetaldehyde + Ubiquinol (R09479, EC 1.1.5.5). Catalysed by alcohol dehydrogenase (quinone), cytochrome c subunit: BAY15_2070.
Linamarin <=> Acetone cyanohydrin. Linamarin + H2O <=> Acetone cyanohydrin + beta-D-Glucose (R10040, EC 3.2.1.21). Catalysed by beta-glucosidase: BAY15_0544, BAY15_2019, BAY15_2024, BAY15_2210, BAY15_3416.
(S)-2-Aminobutanoate <=> 2-Oxobutanoate. (S)-2-Aminobutanoate + 2-Oxoglutarate <=> 2-Oxobutanoate + L-Glutamate (R10991, EC 2.6.1.42). Catalysed by branched-chain amino acid aminotransferase: BAY15_0892.
(S)-2-Aminobutanoate <=> gamma-L-Glutamyl-L-2-aminobutyrate. ATP + L-Glutamate + (S)-2-Aminobutanoate <=> ADP + Orthophosphate + gamma-L-Glutamyl-L-2-aminobutyrate (R10993, EC 6.3.2.2). Catalysed by glutamate---cysteine ligase: BAY15_3144.
gamma-L-Glutamyl-L-2-aminobutyrate <=> Ophthalmate. ATP + gamma-L-Glutamyl-L-2-aminobutyrate + Glycine <=> ADP + Orthophosphate + Ophthalmate (R10994, EC 6.3.2.3). Catalysed by glutathione synthase: BAY15_2842.
H. pylori KDO2-lipid IVA <=> Stearoyl-KDO2-lipid IVA. Octadecanoyl-[acyl-carrier protein] + H. pylori KDO2-lipid IVA <=> Stearoyl-KDO2-lipid IVA + Acyl-carrier protein (R12193, EC 2.3.1.-). Catalysed by Kdo2-lipid IVA lauroyltransferase/acyltransferase: BAY15_3083, BAY15_3322.
UDP-N-acetylmuramoyl-L-alanine <=> UDP-N-acetyl-alpha-D-muramoyl-L-alanyl-L-glutamate. ATP + UDP-N-acetylmuramoyl-L-alanine + L-Glutamate <=> ADP + Orthophosphate + UDP-N-acetyl-alpha-D-muramoyl-L-alanyl-L-glutamate (R12272, EC 6.3.2.53). Catalysed by UDP-N-acetylmuramoyl-L-alanine---L-glutamate ligase: BAY15_1165.
UDP-N-acetyl-alpha-D-muramoyl-L-alanyl-L-glutamate <=> UDP-N-acetylmuramoyl-L-alanyl-D-glutamate. ATP + UDP-N-acetyl-alpha-D-muramoyl-L-alanyl-L-glutamate + H2O <=> AMP + Diphosphate + UDP-N-acetylmuramoyl-L-alanyl-D-glutamate (R12271, EC 5.1.1.23). Catalysed by UDP-N-acetyl-alpha-D-muramoyl-L-alanyl-L-glutamate epimerase: BAY15_1164.
Daidzin <=> Daidzein. Daidzin + H2O <=> Daidzein + beta-D-Glucose (R13051, EC 3.2.1.21). Catalysed by beta-glucosidase: BAY15_0544, BAY15_2019, BAY15_2024, BAY15_2210, BAY15_3416.
Acyl-[acyl-carrier protein] + Malonyl-[acyl-carrier protein] <=> 3-Oxoacyl-[acyl-carrier protein] + CO2 + Acyl-carrier protein (R02768, EC 2.3.1.179, 2.3.1.41). Catalysed by 3-oxoacyl-[acyl-carrier-protein] synthase I: BAY15_0664, BAY15_3642; 3-oxoacyl-[acyl-carrier-protein] synthase II: BAY15_1040, BAY15_3639.

## Other genes on the map
BAY15_1477: ubiquinol-cytochrome C reductase [K00411; EC 7.1.1.8]
BAY15_1478: cytochrome B [K00412]
BAY15_1479: cytochrome C [K00413]
BAY15_2456: cytochrome bd biosynthesis protein [K00424; EC 7.1.1.7]
BAY15_0180: aminotransferase [K00507; EC 1.14.19.1]
BAY15_0379: stearoyl-CoA 9-desaturase [K00507; EC 1.14.19.1]
BAY15_3264: ATP synthase F0F1 subunit A [K02108]
BAY15_3262: F0F1 ATP synthase subunit B [K02109]
BAY15_3263: ATP F0F1 synthase subunit C [K02110]
BAY15_3260: F0F1 ATP synthase subunit alpha [K02111; EC 7.1.2.2, 7.2.2.1]
BAY15_3258: F0F1 ATP synthase subunit beta [K02112; EC 7.1.2.2, 7.2.2.1]
BAY15_3261: F0F1 ATP synthase subunit delta [K02113]
BAY15_2137: ATP synthase F1 subunit epsilon [K02114]
BAY15_3257: F0F1 ATP synthase subunit epsilon [K02114]
BAY15_3259: F0F1 ATP synthase subunit gamma [K02115]
BAY15_0526: cysteine ABC transporter substrate-binding protein [K02258]
BAY15_0524: cytochrome oxidase subunit I [K02274; EC 7.1.1.9]
BAY15_0523: cytochrome B5 [K02275; EC 7.1.1.9]
BAY15_0527: MFS transporter [K02276; EC 7.1.1.9]
BAY15_1286: cytochrome o ubiquinol oxidase subunit III [K02299]
BAY15_1287: cytochrome O ubiquinol oxidase [K02300]
BAY15_0798: cell division protein [K03587; EC 3.4.16.4]
BAY15_2814: peptidoglycan transglycosylase [K03814; EC 2.4.99.28]
BAY15_3351: pyridine nucleotide-disulfide oxidoreductase [K03885; EC 1.6.5.9]
BAY15_2847: penicillin-binding protein 1B [K05365; EC 2.4.99.28, 3.4.16.4]
BAY15_3000: peptidase [K05366; EC 2.4.99.28, 3.4.16.4]
BAY15_2779: penicillin-binding protein 1C [K05367; EC 2.4.99.28]
BAY15_3203: penicillin-binding protein [K05515; EC 3.4.16.4]
BAY15_3199: D-alanyl-D-alanine carboxypeptidase [K07258; EC 3.4.16.4]
BAY15_1245: peptidase [K07260; EC 3.4.17.14]
BAY15_0291: cytochrome C [K08738]
BAY15_1314: acyl-CoA desaturase [K22769; EC 1.14.19.-]
BAY15_1313: oxidoreductase [K22770]
BAY15_1766: N-acylglucosamine 2-epimerase [K29027; EC 5.3.1.7]

## Modules complete in this genome
Valine/isoleucine biosynthesis, pyruvate => valine / 2-oxobutanoate => isoleucine (M00019)
Shikimate pathway, phosphoenolpyruvate + erythrose-4P => chorismate (M00022)
Tryptophan biosynthesis, chorismate => tryptophan (M00023)
Phenylalanine biosynthesis, chorismate => phenylpyruvate => phenylalanine (M00024)
Tyrosine biosynthesis, chorismate => HPP => tyrosine (M00025)
Riboflavin biosynthesis, plants and bacteria, GTP => riboflavin/FMN/FAD (M00125)
Tetrahydrofolate biosynthesis, GTP => THF (M00126)
Histidine biosynthesis, PRPP => histidine (M00026)
Ornithine biosynthesis, glutamate => ornithine (M00028)
De novo purine biosynthesis, PRPP + glutamine => IMP (M00048)
Adenine ribonucleotide biosynthesis, IMP => ADP,ATP (M00049)
Guanine ribonucleotide biosynthesis, IMP => GDP,GTP (M00050)
Pyrimidine ribonucleotide biosynthesis, UMP => UDP/UTP,CDP/CTP (M00052)
Deoxyribonucleotide biosynthesis, ADP/GDP/CDP/UDP => dATP/dGTP/dCTP/dUTP (M00053)
Methionine salvage pathway (M00034)
Leucine degradation, leucine => acetoacetate + acetyl-CoA (M00036)
beta-Oxidation, acyl-CoA synthesis (M00086)
CMP-KDO biosynthesis, ribulose-5P => CMP-KDO (M00063)
Cytochrome bd ubiquinol oxidase (M00153)
Cysteine biosynthesis, homocysteine + serine => cysteine (M00338)
Tyrosine degradation, tyrosine => homogentisate (M00044)
Histidine degradation, histidine => N-formiminoglutamate => glutamate (M00045)
NADH:quinone oxidoreductase, prokaryotes (M00144)
Succinate dehydrogenase, prokaryotes (M00149)
Citrate cycle, first carbon oxidation, oxaloacetate => 2-oxoglutarate (M00010)
Citrate cycle, second carbon oxidation, 2-oxoglutarate => oxaloacetate (M00011)
Glyoxylate cycle (M00012)
Glycolysis, core module involving three-carbon compounds (M00002)
Pentose phosphate pathway (Pentose phosphate cycle) (M00004)
PRPP biosynthesis, ribose-5P => PRPP (M00005)
Pentose phosphate pathway, oxidative phase, glucose-6P => ribulose-5P (M00006)
Glycolysis (Embden-Meyerhof pathway), glucose => pyruvate (M00001)
Glutathione biosynthesis, glutamate => glutathione (M00118)
Pantothenate biosynthesis, valine/L-aspartate => pantothenate (M00119)
Pentose phosphate pathway, non-oxidative phase, fructose-6P => ribose-5P (M00007)
Entner-Doudoroff pathway, glucose-6P => glyceraldehyde-3P + pyruvate (M00008)
Citrate cycle (TCA cycle, Krebs cycle) (M00009)
Proline biosynthesis, glutamate => proline (M00015)
Lysine biosynthesis, succinyl-DAP pathway, aspartate => lysine (M00016)
Threonine biosynthesis, aspartate => homoserine => threonine (M00018)
Coenzyme A biosynthesis, pantothenate => CoA (M00120)
Heme biosynthesis, plants and bacteria, glutamate => heme (M00121)
Biotin biosynthesis, pimeloyl-ACP/CoA => biotin (M00123)
Cytochrome bc1 complex respiratory unit (M00151)
Cytochrome c oxidase, prokaryotes (M00155)
UDP-Glc biosynthesis, Glc => UDP-Glc (M00549)
Betaine biosynthesis, choline => betaine (M00555)
Glycine cleavage system (M00621)
Cytochrome o ubiquinol oxidase (M00417)
Isoleucine biosynthesis, threonine => 2-oxobutanoate => isoleucine (M00570)
F-type ATPase, prokaryotes and chloroplasts (M00157)
Leucine biosynthesis, 2-oxoisovalerate => 2-oxoisocaproate (M00432)
Fatty acid biosynthesis, initiation (M00082)
Fatty acid biosynthesis, elongation (M00083)
CAM (Crassulacean acid metabolism), dark (M00168)
Pyruvate oxidation, pyruvate => acetyl-CoA (M00307)
beta-Oxidation (M00087)
Phosphatidylethanolamine (PE) biosynthesis, PA => PS => PE (M00093)
dTDP-L-Rha biosynthesis, Glc-1P => dTDP-L-Rha (M00793)
Arginine biosynthesis, glutamate => acetylcitrulline => arginine (M00845)
Lipoic acid biosynthesis, plants and bacteria, octanoyl-ACP => dihydrolipoyl-E2/H (M00881)
Pyrimidine deoxyribonucleotide biosynthesis, UDP => dTTP (M00938)
Proline degradation, proline => glutamate (M00970)
UDP-GlcNAc biosynthesis, prokaryotes, Fru-6P => UDP-GlcNAc (M00909)
Adenine ribonucleotide degradation, AMP => Urate (M00958)
UDP-MurNAc biosynthesis, Fru-6P => UDP-MurNAc (M00995)
PreQ1 biosynthesis, GTP => 7-Aminomethyl-7-deazaguanine (M00988)
UDP-GlcA/GalA biosynthesis, UDP-Glc => UDP-GlcA => UDP-GalA (M00999)
UDP-MurNAc biosynthesis, anhMurNAc => UDP-MurNAc (M00996)
Methylcitrate cycle (M00982)
GDP-Man biosynthesis, Fru-6P => GDP-Man (M01000)

## Related pathways
Glycolysis / Gluconeogenesis; Citrate cycle (TCA cycle); Pentose phosphate pathway; Pentose and glucuronate interconversions; Fructose and mannose metabolism; Galactose metabolism; Ascorbate and aldarate metabolism; Fatty acid biosynthesis; Fatty acid degradation; Ubiquinone and other terpenoid-quinone biosynthesis; Oxidative phosphorylation; Arginine biosynthesis; Purine metabolism; Pyrimidine metabolism; Alanine, aspartate and glutamate metabolism; Glycine, serine and threonine metabolism; Monobactam biosynthesis; Cysteine and methionine metabolism; Valine, leucine and isoleucine degradation; Valine, leucine and isoleucine biosynthesis; Lysine biosynthesis; Lysine degradation; Penicillin and cephalosporin biosynthesis; Arginine and proline metabolism; Carbapenem biosynthesis; Histidine metabolism; Tyrosine metabolism; Phenylalanine metabolism; Chlorocyclohexane and chlorobenzene degradation; Benzoate degradation; Fluorobenzoate degradation; Tryptophan metabolism; Phenylalanine, tyrosine and tryptophan biosynthesis; Novobiocin biosynthesis; beta-Alanine metabolism; Taurine and hypotaurine metabolism; Selenocompound metabolism; Cyanoamino acid metabolism; D-Amino acid metabolism; Glutathione metabolism; Starch and sucrose metabolism; Other glycan degradation; Amino sugar and nucleotide sugar metabolism; Streptomycin biosynthesis; Polyketide sugar unit biosynthesis; Acarbose and validamycin biosynthesis; Lipopolysaccharide biosynthesis; O-Antigen nucleotide sugar biosynthesis; Exopolysaccharide biosynthesis; Peptidoglycan biosynthesis; Teichoic acid biosynthesis; Glycerolipid metabolism; Inositol phosphate metabolism; Glycerophospholipid metabolism; Ether lipid metabolism; alpha-Linolenic acid metabolism; Sphingolipid metabolism; Pyruvate metabolism; Toluene degradation; Chloroalkane and chloroalkene degradation; Naphthalene degradation; Aminobenzoate degradation; Glyoxylate and dicarboxylate metabolism; Nitrotoluene degradation; Propanoate metabolism; Styrene degradation; Butanoate metabolism; C5-Branched dibasic acid metabolism; One carbon pool by folate; Methane metabolism; Carbon fixation by Calvin cycle; Other carbon fixation pathways; Thiamine metabolism; Riboflavin metabolism; Vitamin B6 metabolism; Nicotinate and nicotinamide metabolism; Pantothenate and CoA biosynthesis; Biotin metabolism; Lipoic acid metabolism; Folate biosynthesis; Porphyrin metabolism; Terpenoid backbone biosynthesis; Pinene, camphor and geraniol degradation; Nitrogen metabolism; Sulfur metabolism; Caprolactam degradation; Degradation of flavonoids; Biosynthesis of various plant secondary metabolites; Biosynthesis of unsaturated fatty acids; Biosynthesis of siderophore group nonribosomal peptides
